Glycolysis / Gluconeogenesis in an organism or community that the file does not name
Subsystem of CfelisWinnie (maureencarey/paradigm), a genome-scale metabolic model of an organism or community that the file does not name. It holds 21 reactions and 17 genes.
The model file names no subsystems; reactions are grouped by the subsystem or pathway that their identifiers have in BiGG, VMH, KEGG or MetaCyc, so a group may be only a fragment of its pathway.

1. Triose-phosphate isomerase (TPI), EC 5.3.1.1
   Dihydroxyacetone phosphate => Glyceraldehyde 3-phosphate  (cytosol)
   Genes: CF000988.mRNA-p1 or CF002905.mRNA-p1
   Rhea 18586, 18588; KEGG R01015; MetaNetX MNXR104918

2. Glyceraldehyde-3-phosphate dehydrogenase (GAPD), EC 1.2.1.12, 1.2.1.59
   Glyceraldehyde 3-phosphate + NAD+ + Phosphate => 3-Phospho-D-glyceroyl phosphate + H+ + NADH  (cytosol)
   Genes: CF002614.mRNA-p1
   Rhea 10301, 10302; KEGG R01061; MetaNetX MNXR100040

3. Acylphosphatase (ACYP), EC 3.6.1.7
   3-Phospho-D-glyceroyl phosphate + H2O => 3-Phospho-D-glycerate + H+ + Phosphate  (cytosol)
   Genes: CF002385.mRNA-p1
   KEGG R01515; MetaNetX MNXR95410

4. Phosphoglycerate kinase (PGK), EC 2.7.2.3
   3-Phospho-D-glycerate + ATP => 3-Phospho-D-glyceroyl phosphate + ADP  (cytosol)
   Genes: CF002905.mRNA-p1
   Rhea 14804, 14801; KEGG R01512; MetaNetX MNXR102538

5. Glucokinase/hexokinase (glc-A) (GLUKA), EC 2.7.1.2, 2.7.1.1
   Alpha-D-glucose + ATP => ADP + Alpha-D-glucose 6 phosphate + H+  (cytosol)
   Genes: CF002959.mRNA-p1
   Rhea 36497, 36498; KEGG R01786; MetaNetX MNXR100284

6. Glucose-6-phosphate isomerase (G6PI_1), EC 5.1.3.15, 5.3.1.9
   Alpha-D-glucose 6 phosphate => Beta D glucose 6 phosphate  (cytosol)
   Genes: CF002339.mRNA-p1
   Rhea 16251, 16252; KEGG R02739; MetaNetX MNXR99911

7. Glucose 6 phosphate isomerase (G6PI3), EC 5.3.1.9
   Beta D glucose 6 phosphate => D-Fructose 6-phosphate  (cytosol)
   Genes: CF002339.mRNA-p1
   KEGG R03321; MetaNetX MNXR99910

8. Phosphofructokinase (PFK), EC 2.7.1.11
   ATP + D-Fructose 6-phosphate => ADP + D-Fructose 1,6-bisphosphate + H+  (cytosol)
   Genes: CF004081.mRNA-p1
   Rhea 16111, 16112; MetaNetX MNXR102507

9. Phosphofructokinase (ppi-dependent (PFK_ppi), EC 2.7.1.90
   D-Fructose 6-phosphate + Diphosphate => D-Fructose 1,6-bisphosphate + H+ + Phosphate  (cytosol)
   Genes: CF004081.mRNA-p1
   Rhea 13615, 13616; MetaNetX MNXR102512

10. Glucose-6-phosphate isomerase (g6p-B) (G6PI2), EC 5.3.1.9
   Beta D glucose 6 phosphate => Beta-D-Fructose 6-phosphate  (cytosol)
   Genes: CF002339.mRNA-p1
   KEGG R03321; MetaNetX MNXR99910

11. Glucose-6-phosphate isomerase (g6p-A) (PGIA), EC 5.3.1.9
   Alpha-D-glucose 6 phosphate => Beta-D-Fructose 6-phosphate  (cytosol)
   Genes: CF002339.mRNA-p1
   KEGG R02740; MetaNetX MNXR102536

12. Enolase (ENO), EC 4.2.1.11
   D-Glycerate 2-phosphate => H2O + Phosphoenolpyruvate  (cytosol)
   Genes: CF003417.mRNA-p1
   Rhea 10167, 10164; KEGG R00658; MetaNetX MNXR97932

13. Pyruvate kinase (PYK), EC 2.7.1.40
   ADP + H+ + Phosphoenolpyruvate => ATP + Pyruvate  (cytosol)
   Genes: CF000919.mRNA-p1 or CF001938.mRNA-p1
   Rhea 18160, 18157; KEGG R00200; MetaNetX MNXR103371

14. Pyruvate dehydrogenase (PDH), EC 1.2.4.1, 1.8.1.4, 1.2.1.51, 2.3.1.12
   CoA + NAD+ + Pyruvate => Acetyl-CoA + CO2 + NADH  (cytosol)
   Genes: (CF000803.mRNA-p1 and CF000978.mRNA-p1 and CF001535.mRNA-p1 and CF002895.mRNA-p1) or (CF000803.mRNA-p1 and CF000978.mRNA-p1 and CF002895.mRNA-p1) or (CF000803.mRNA-p1 and CF001535.mRNA-p1 and CF002895.mRNA-p1) or (CF000978.mRNA-p1 and CF002895.mRNA-p1) or (CF001535.mRNA-p1 and CF002895.mRNA-p1) or CF000803.mRNA-p1
   Rhea 28042, 28044; KEGG R00209; MetaNetX MNXR102425

15. Hexokinase (D-glucose:ATP) (HEX1), EC 2.7.1.2, 2.7.1.1
   ATP + D-Glucose => ADP + D-Glucose 6-phosphate + H+  (cytosol)
   Genes: CF002959.mRNA-p1
   Rhea 17827, 17826; KEGG R00299; MetaNetX MNXR100612

16. Glucose-6-phosphate isomerase (PGI), EC 5.3.1.9
   D-Glucose 6-phosphate => D-Fructose 6-phosphate  (cytosol)
   Genes: CF002339.mRNA-p1
   MetaNetX MNXR102535

17. Phosphoglycerate mutase (PGM), EC 5.4.2.11, 5.4.2.12, 5.4.2.1
   D-Glycerate 2-phosphate => 3-Phospho-D-glycerate  (cytosol)
   Genes: CF003406.mRNA-p1
   Rhea 15904, 15903; KEGG R01518; MetaNetX MNXR102547

18. L-lactate dehydrogenase (LDH_L), EC 1.1.1.27
   L-Lactate + NAD+ => H+ + NADH + Pyruvate  (cytosol)
   Genes: CF002349.mRNA-p1
   Rhea 23444, 23447; KEGG R00703; MetaNetX MNXR101040

19. Glucokinase (GLUK_syn), EC 2.7.1.2
   ATP + D-Glucose => ADP + Beta D glucose 6 phosphate + H+  (cytosol)
   Genes: CF002959.mRNA-p1
   MetaNetX MNXR100283

20. Phosphoenolpyruvate carboxykinase (GTP) (PEPCK_re), EC 4.1.1.32
   GTP + Oxaloacetate => CO2 + GDP + Phosphoenolpyruvate  (cytosol)
   Genes: CF002210.mRNA-p1
   Rhea 10391, 10389; KEGG R00431; MetaNetX MNXR102487

21. Glycine-cleavage complex (GCCc), EC 1.8.1.4
   Dihydrolipolprotein + NAD+ => H+ + Lipoylprotein + NADH  (cytosol)
   Genes: CF000803.mRNA-p1
   KEGG R03815; MetaNetX MNXR100069

Genes: CF004081.mRNA-p1, CF000919.mRNA-p1, CF001938.mRNA-p1, CF000988.mRNA-p1, CF002905.mRNA-p1, CF002339.mRNA-p1, CF002959.mRNA-p1, CF003417.mRNA-p1, CF002614.mRNA-p1, CF003406.mRNA-p1, CF002349.mRNA-p1, CF002385.mRNA-p1, CF002210.mRNA-p1, CF000803.mRNA-p1, CF000978.mRNA-p1, CF001535.mRNA-p1, CF002895.mRNA-p1